Nitrogen metabolism in an organism or community that the file does not name
Subsystem of C3R12 (sirno/niche_expansion_data), a genome-scale metabolic model of an organism or community that the file does not name. It holds 14 reactions and 15 genes.
The model file names no subsystems; reactions are grouped by the subsystem or pathway that their identifiers have in BiGG, VMH, KEGG or MetaCyc, so a group may be only a fragment of its pathway.

1. 4-(2-Aminoethyl)-1,2-benzenediol:oxygen oxidoreductase(deaminating)(flavin-containing) (42A12BOOXpp), EC 1.4.99.4
   Dopamine + H2O + O2 => 3,4-Dihydroxyphenylacetaldehyde + Hydrogen peroxide + Ammonium  (periplasm)

2. Allantoinase (ALLTN), EC 3.5.2.5
   Allantoin + H2O => Allantoate + H+  (cytosol)

3. Carbamate kinase (CBMKr), EC 2.7.2.2
   ATP + CO2 + Ammonium <=> ADP + Carbamoyl phosphate + 2 H+  (cytosol)
   Genes: SEED_fig_6666666_304729_peg_3126

4. GLYCL 2 (GLYCL_2), EC 2.1.2.10
   CO2 + 5,10-Methylenetetrahydrofolate + NADH + Ammonium => Glycine + NAD+ + 5,6,7,8-Tetrahydrofolate  (cytosol)
   Genes: SEED_fig_6666666_304729_peg_861

5. NADH:flavorubredoxin oxidoreductase (NHFRBO), EC 1.7.1.14
   H+ + NADH + 2 Nitric oxide => H2O + Nitrous oxide + NAD+  (cytosol)
   Genes: SEED_fig_6666666_304729_peg_863 or SEED_fig_6666666_304729_peg_864 or (SEED_fig_6666666_304729_peg_863 and SEED_fig_6666666_304729_peg_864)

6. Nitrous oxide reductase (nadh) (N2OR), EC 1.7.99.6
   H+ + Nitrous oxide + NADH => H2O + NAD+ + Nitrogen  (cytosol)
   Genes: SEED_fig_6666666_304729_peg_2726

7. Nitrate reductase (Ubiquinol-8) (NO3R1bpp)
   Ubiquinol-8 [cytosol] + Nitrate [periplasm] => Ubiquinone-8 [cytosol] + H2O [periplasm] + Nitrite [periplasm]
   Genes: SEED_fig_6666666_304729_peg_1040 and SEED_fig_6666666_304729_peg_1041 and SEED_fig_6666666_304729_peg_1042

8. Nitrite Reductase (Ubiquinole-8, periplasm) (NTRIR3pp)
   3 Ubiquinol-8 [cytosol] + 2 H+ [periplasm] + Nitrite [periplasm] => 3 Ubiquinone-8 [cytosol] + 2 H2O [periplasm] + Ammonium [periplasm]
   Genes: (SEED_fig_6666666_304729_peg_3310 and SEED_fig_6666666_304729_peg_3311 and SEED_fig_6666666_304729_peg_3313) or (SEED_fig_6666666_304729_peg_2836 and SEED_fig_6666666_304729_peg_3310 and SEED_fig_6666666_304729_peg_3311 and SEED_fig_6666666_304729_peg_3313) or (SEED_fig_6666666_304729_peg_3310 and SEED_fig_6666666_304729_peg_3311 and SEED_fig_6666666_304729_peg_3312 and SEED_fig_6666666_304729_peg_3313)

9. Nitrite Reductase (Menaquinole-8, periplasm) (NTRIR4pp)
   3 Menaquinol 8 [cytosol] + 2 H+ [periplasm] + Nitrite [periplasm] => 3 Menaquinone 8 [cytosol] + 2 H2O [periplasm] + Ammonium [periplasm]
   Genes: (SEED_fig_6666666_304729_peg_3310 and SEED_fig_6666666_304729_peg_3311 and SEED_fig_6666666_304729_peg_3313) or (SEED_fig_6666666_304729_peg_2836 and SEED_fig_6666666_304729_peg_3310 and SEED_fig_6666666_304729_peg_3311 and SEED_fig_6666666_304729_peg_3313) or (SEED_fig_6666666_304729_peg_3310 and SEED_fig_6666666_304729_peg_3311 and SEED_fig_6666666_304729_peg_3312 and SEED_fig_6666666_304729_peg_3313)

10. Nitrate reductase (Menaquinol-8) (periplasm) (NO3R2bpp), EC 1.7.99.4
   Menaquinol 8 [cytosol] + Nitrate [periplasm] => Menaquinone 8 [cytosol] + H2O [periplasm] + Nitrite [periplasm]
   Genes: SEED_fig_6666666_304729_peg_1040 and SEED_fig_6666666_304729_peg_1041 and SEED_fig_6666666_304729_peg_1042

11. Nitric oxide dioxygenase (NODOx), EC 1.14.12.17
   NADH + 2 Nitric oxide + 2 O2 => H+ + NAD+ + 2 Nitrate  (cytosol)
   Genes: SEED_fig_6666666_304729_peg_1175

12. Nitric oxide dioxygenase (NODOy), EC 1.14.12.17
   NADPH + 2 Nitric oxide + 2 O2 => H+ + NADP+ + 2 Nitrate  (cytosol)
   Genes: SEED_fig_6666666_304729_peg_1175

13. Nitric oxide reductase (rubredoxin) (NORRDX)
   2 H+ + 2 Nitric oxide + 2 Rubredoxin reduced => H2O + Nitrous oxide + 2 Rubredoxin oxidized  (cytosol)

14. Ureidoglycolate hydrolase (UGLYCH), EC 3.5.3.19
   2 H+ + H2O + (-)-Ureidoglycolate => CO2 + Glyoxylate + 2 Ammonium  (cytosol)
   Genes: SEED_fig_6666666_304729_peg_239